Cardiolipin Biosynthesis CL(22:5(7Z,10Z,13Z,16Z,19Z)/16:1(9Z)/20:3(11Z,14Z,17Z)/22:6(4Z,7Z,10Z,13Z,16Z,19Z)) (SMP0237047)

Organism: Homo sapiens
Category: Metabolite Pathway / Metabolic

Summary
Cardiolipin (CL) is an important component of the inner mitochondrial membrane where it constitutes about 20% of the total lipid composition. It is essential for the optimal function of numerous enzymes that are involved in mitochondrial energy metabolism (Wikipedia). Cardiolipin biosynthesis occurs mainly in the mitochondria, but there also exists an alternative synthesis route for CDP-diacylglycerol that takes place in the endoplasmic reticulum. This second route may supplement this pathway. All membrane-localized enzymes are coloured dark green in the image. First, dihydroxyacetone phosphate (or glycerone phosphate) from glycolysis is used by the cytosolic enzyme glycerol-3-phosphate dehydrogenase [NAD(+)] to synthesize sn-glycerol 3-phosphate. Second, the mitochondrial outer membrane enzyme glycerol-3-phosphate acyltransferase esterifies an acyl-group to the sn-1 position of sn-glycerol 3-phosphate to form 1-acyl-sn-glycerol 3-phosphate (lysophosphatidic acid or LPA). Third, the enzyme 1-acyl-sn-glycerol-3-phosphate acyltransferase converts LPA into phosphatidic acid (PA or 1,2-diacyl-sn-glycerol 3-phosphate) by esterifying an acyl-group to the sn-2 position of the glycerol backbone. PA is then transferred to the inner mitochondrial membrane to continue cardiolipin synthesis. Fourth, magnesium-dependent phosphatidate cytidylyltransferase catalyzes the conversion of PA into CDP-diacylglycerol. Fifth, CDP-diacylglycerol--glycerol-3-phosphate 3-phosphatidyltransferase synthesizes phosphatidylglycerophosphate (PGP). Sixth, phosphatidylglycerophosphatase and protein-tyrosine phosphatase dephosphorylates PGP to form phosphatidylglycerol (PG). Last, cardiolipin synthase catalyzes the synthesis of cardiolipin by transferring a phosphatidyl group from a second CDP-diacylglycerol to PG. It requires a divalent metal cation cofactor.

Reactions among these elements
1. Dihydroxyacetone phosphate + NADH => Glycerol 3-phosphate + NAD; enzyme: Glycerol-3-phosphate dehydrogenase [NAD(+)], cytoplasmic (GPD1)
2. Clupanodonoyl-CoA + Glycerol 3-phosphate => Coenzyme A + LysoPA(22:5(7Z,10Z,13Z,16Z,19Z)/0:0); enzyme: Glycerol-3-phosphate acyltransferase (GPAM)
3. LysoPA(22:5(7Z,10Z,13Z,16Z,19Z)/0:0) + Palmitoleyl-CoA => PA(22:5(7Z,10Z,13Z,16Z,19Z)/16:1(9Z)) + Coenzyme A; enzyme: 1-Acyl-sn-glycerol-3-phosphate acyltransferase epsilon (AGPAT5)
4. Cytidine triphosphate + PA(22:5(7Z,10Z,13Z,16Z,19Z)/16:1(9Z)) => Pyrophosphate + CDP-DG(22:5(7Z,10Z,13Z,16Z,19Z)/16:1(9Z)); enzyme: Phosphatidate cytidylyltransferase 2 (CDS2)
5. CDP-DG(22:5(7Z,10Z,13Z,16Z,19Z)/16:1(9Z)) + Glycerol 3-phosphate => PGP(22:5(7Z,10Z,13Z,16Z,19Z)/16:1(9Z)) + Cytidine monophosphate; enzyme: CDP-diacylglycerol--glycerol-3-phosphate 3-phosphatidyltransferase, mitochondrial (PGS1)

Proteins
Glycerol-3-phosphate dehydrogenase [NAD(+)], cytoplasmic (GPD1, P21695); 1-Acyl-sn-glycerol-3-phosphate acyltransferase epsilon (AGPAT5, Q9NUQ2); Phosphatidate cytidylyltransferase 2 (CDS2, O95674); CDP-diacylglycerol--glycerol-3-phosphate 3-phosphatidyltransferase, mitochondrial (PGS1, Q32NB8); Phosphatidylglycerophosphatase and protein-tyrosine phosphatase 1 (PTPMT1, Q8WUK0); Cardiolipin synthase (CRLS1, Q9UJA2); Glycerol-3-phosphate acyltransferase

Genes in the diagram
GPAM

Metabolites
CDP-DG(22:5(7Z,10Z,13Z,16Z,19Z)/16:1(9Z)); Clupanodonoyl-CoA; Coenzyme A; Cytidine monophosphate; Cytidine triphosphate; Dihydroxyacetone phosphate; Glycerol 3-phosphate; Hydrogen Ion; LysoPA(22:5(7Z,10Z,13Z,16Z,19Z)/0:0); NAD; NADH; PA(22:5(7Z,10Z,13Z,16Z,19Z)/16:1(9Z)); Palmitoleyl-CoA; PG(16:0/16:0); PGP(22:5(7Z,10Z,13Z,16Z,19Z)/16:1(9Z)); Phosphate; Pyrophosphate; Water

References
PMID 16678169, PMID 21173190, PMID 22409430, PMID 18238778, PMID 24549054, PMID 7772607, PMID 14702039, PMID 17974005